A KEGG organism pathway
Organism: Gekko japonicus (Schlegel's Japanese gecko) (Eukaryotes > Animals > Reptiles > Squamata)
Projected from a reference pathway through KEGG orthologs, so not all of it need apply to this organism.

[Reaction sequence 1]
1) Glycerone phosphate <=> D-Glyceraldehyde 3-phosphate. D-Glyceraldehyde 3-phosphate <=> Glycerone phosphate (R01015, EC 5.3.1.1). Catalysed by triosephosphate isomerase (TIM): TPI1 (107116801).
2) D-Glyceraldehyde 3-phosphate <=> 3-Phospho-D-glyceroyl phosphate. D-Glyceraldehyde 3-phosphate + Orthophosphate + NAD+ <=> 3-Phospho-D-glyceroyl phosphate + NADH + H+ (R01061, EC 1.2.1.12). Catalysed by glyceraldehyde 3-phosphate dehydrogenase (phosphorylating): GAPDH (107118411).
3) 3-Phospho-D-glyceroyl phosphate <=> 3-Phospho-D-glycerate. ATP + 3-Phospho-D-glycerate <=> ADP + 3-Phospho-D-glyceroyl phosphate (R01512, EC 2.7.2.3). Catalysed by phosphoglycerate kinase: PGK1 (107125724).
4) 3-Phospho-D-glycerate <=> 2-Phospho-D-glycerate. 2-Phospho-D-glycerate <=> 3-Phospho-D-glycerate (R01518, EC 5.4.2.11). Catalysed by 2,3-bisphosphoglycerate-dependent phosphoglycerate mutase: PGAM1 (107114428), PGAM2 (107115367).
5) 2-Phospho-D-glycerate <=> Phosphoenolpyruvate. 2-Phospho-D-glycerate <=> Phosphoenolpyruvate + H2O (R00658, EC 4.2.1.11). Catalysed by enolase 1/2/3: ENO1 (107110275), ENO2 (107116799), ENO3 (107124431); enolase 4: ENO4 (107112810).
6) Phosphoenolpyruvate => Pyruvate. ATP + Pyruvate <=> ADP + Phosphoenolpyruvate (R00200, EC 2.7.1.40). Catalysed by pyruvate kinase: PKM (107116858); pyruvate kinase isozymes R/L: PKLR (107119573).

[Reaction sequence 2]
1) D-Fructose 6-phosphate + D-Glyceraldehyde 3-phosphate <=> D-Erythrose 4-phosphate + D-Xylulose 5-phosphate (R01067, EC 2.2.1.1). Catalysed by transketolase: TKTL1 (107114031), 107125291.
2) D-Erythrose 4-phosphate + D-Fructose 6-phosphate <=> Sedoheptulose 7-phosphate + D-Glyceraldehyde 3-phosphate. Sedoheptulose 7-phosphate + D-Glyceraldehyde 3-phosphate <=> D-Erythrose 4-phosphate + D-Fructose 6-phosphate (R08575, EC 2.2.1.2). Catalysed by transaldolase: TALDO1 (107114950).
3) Sedoheptulose 7-phosphate + D-Glyceraldehyde 3-phosphate <=> D-Ribose 5-phosphate + D-Xylulose 5-phosphate (R01641, EC 2.2.1.1). Catalysed by transketolase: TKTL1, 107125291.
4) D-Xylulose 5-phosphate <=> D-Ribulose 5-phosphate. D-Ribulose 5-phosphate <=> D-Xylulose 5-phosphate (R01529, EC 5.1.3.1). Catalysed by ribulose-phosphate 3-epimerase: RPE (107119085).
5) D-Ribulose 5-phosphate <=> D-Ribose 5-phosphate. D-Ribose 5-phosphate <=> D-Ribulose 5-phosphate (R01056, EC 5.3.1.6). Catalysed by ribose 5-phosphate isomerase A: RPIA (107118589).

[Reaction sequence 3]
1) Oxaloacetate + Acetyl-CoA => Citrate. Citrate + CoA <=> Acetyl-CoA + H2O + Oxaloacetate (R00351, EC 2.3.3.1). Catalysed by citrate synthase: CS (107120917).
2) Citrate => Isocitrate. Citrate <=> cis-Aconitate + H2O (R01325, EC 4.2.1.3). Catalysed by aconitate hydratase: ACO1 (107113236), ACO2 (107117119). Then: Isocitrate <=> cis-Aconitate + H2O (R01900, EC 4.2.1.3). Catalysed by aconitate hydratase: ACO1, ACO2. Alternatively: Citrate <=> Isocitrate (R01324, EC 4.2.1.3). Catalysed by aconitate hydratase: ACO1, ACO2.
3) Isocitrate => 2-Oxoglutarate. Isocitrate + NADP+ <=> Oxalosuccinate + NADPH + H+ (R01899, EC 1.1.1.42). Catalysed by isocitrate dehydrogenase: IDH1 (107105898), IDH2 (107125389). Then: Oxalosuccinate <=> 2-Oxoglutarate + CO2 (R00268, EC 1.1.1.42). Catalysed by isocitrate dehydrogenase: IDH1, IDH2. Alternatively: Isocitrate + NADP+ <=> 2-Oxoglutarate + CO2 + NADPH + H+ (R00267, EC 1.1.1.42). Catalysed by isocitrate dehydrogenase: IDH1, IDH2. Alternatively: Isocitrate + NAD+ <=> 2-Oxoglutarate + CO2 + NADH + H+ (R00709, EC 1.1.1.41). Catalysed by isocitrate dehydrogenase (NAD+): IDH3G (107105573), IDH3A (107110629), IDH3B (107117632).

[Reaction sequence 4]
1) 3-Phospho-D-glycerate <=> 3-Phosphonooxypyruvate. 3-Phospho-D-glycerate + NAD+ <=> 3-Phosphonooxypyruvate + NADH + H+ (R01513, EC 1.1.1.95). Catalysed by D-3-phosphoglycerate dehydrogenase / 2-oxoglutarate reductase: PHGDH (107119943).
2) 3-Phosphonooxypyruvate <=> O-Phospho-L-serine. O-Phospho-L-serine + 2-Oxoglutarate <=> 3-Phosphonooxypyruvate + L-Glutamate (R04173, EC 2.6.1.52). Catalysed by phosphoserine aminotransferase: 107116516, PSAT1 (107118481).
3) O-Phospho-L-serine => L-Serine. O-Phospho-L-serine + H2O <=> L-Serine + Orthophosphate (R00582, EC 3.1.3.3). Catalysed by phosphoserine phosphatase: PSPH (107112503).

[Reaction sequence 5]
1) L-Glutamate => L-Glutamyl 5-phosphate. ATP + L-Glutamate <=> ADP + L-Glutamyl 5-phosphate (R00239, EC 2.7.2.11). Catalysed by delta-1-pyrroline-5-carboxylate synthetase: ALDH18A1 (107107574).
2) L-Glutamyl 5-phosphate => L-Glutamate 5-semialdehyde. L-Glutamate 5-semialdehyde + Orthophosphate + NADP+ <=> L-Glutamyl 5-phosphate + NADPH + H+ (R03313, EC 1.2.1.41). Catalysed by delta-1-pyrroline-5-carboxylate synthetase: ALDH18A1.
3) L-Glutamate 5-semialdehyde => (S)-1-Pyrroline-5-carboxylate. L-Glutamate 5-semialdehyde <=> (S)-1-Pyrroline-5-carboxylate + H2O (R03314). Non-enzymatic.
4) (S)-1-Pyrroline-5-carboxylate => L-Proline. L-Proline + NADP+ <=> (S)-1-Pyrroline-5-carboxylate + NADPH + H+ (R01251, EC 1.5.1.2). Catalysed by pyrroline-5-carboxylate reductase: PYCR1 (107118113), PYCR3 (107120106).

[Reaction sequence 6]
1) Carbamoyl phosphate + L-Ornithine => L-Citrulline. Carbamoyl phosphate + L-Ornithine <=> Orthophosphate + L-Citrulline (R01398, EC 2.1.3.3). Catalysed by ornithine carbamoyltransferase: OTC (107116216).
2) L-Citrulline + L-Aspartate => N-(L-Arginino)succinate. ATP + L-Citrulline + L-Aspartate <=> AMP + Diphosphate + N-(L-Arginino)succinate (R01954, EC 6.3.4.5). Catalysed by argininosuccinate synthase: ASS1 (107110689).
3) N-(L-Arginino)succinate => L-Arginine + Fumarate. N-(L-Arginino)succinate <=> Fumarate + L-Arginine (R01086, EC 4.3.2.1). Catalysed by argininosuccinate lyase: ASL (107112499).

[Reaction sequence 7]
1) L-Serine + L-Homocysteine => L-Cystathionine. L-Serine + L-Homocysteine <=> L-Cystathionine + H2O (R01290, EC 4.2.1.22). Catalysed by cystathionine beta-synthase: 107109202, 107109238.
2) L-Cystathionine => L-Cysteine. L-Cystathionine + H2O <=> L-Cysteine + Ammonia + 2-Oxobutanoate (R01001, EC 4.4.1.1). Catalysed by cystathionine gamma-lyase: CTH (107114344).

[Further reactions]
- 3-Methyl-2-oxobutanoic acid <=> L-Valine. L-Valine + 2-Oxoglutarate <=> 3-Methyl-2-oxobutanoic acid + L-Glutamate (R01214, EC 2.6.1.42). Catalysed by branched-chain amino acid aminotransferase: 107106960, 107119791.
- (S)-3-Methyl-2-oxopentanoic acid <=> L-Isoleucine. L-Isoleucine + 2-Oxoglutarate <=> (S)-3-Methyl-2-oxopentanoic acid + L-Glutamate (R02199, EC 2.6.1.42). Catalysed by branched-chain amino acid aminotransferase: 107106960, 107119791.
- L-Homocysteine => L-Methionine. 5-Methyltetrahydrofolate + L-Homocysteine <=> Tetrahydrofolate + L-Methionine (R00946, EC 2.1.1.13). Catalysed by 5-methyltetrahydrofolate--homocysteine methyltransferase: MTR (107120269).
- L-Threonine => 2-Oxobutanoate. L-Threonine <=> 2-Oxobutanoate + Ammonia (R00996, EC 4.3.1.19). Catalysed by threonine dehydratase: 107116397; L-serine/L-threonine ammonia-lyase: SDS (107109939).
- L-Methionine => S-Adenosyl-L-methionine. Orthophosphate + Diphosphate + S-Adenosyl-L-methionine <=> ATP + L-Methionine + H2O (R00177, EC 2.5.1.6). Catalysed by S-adenosylmethionine synthetase: 107106371, MAT2A (107107816), 107117243, MAT2B (107122418).
- N-Acetylornithine => L-Ornithine. N-Acetylornithine + H2O <=> Acetate + L-Ornithine (R00669, EC 3.5.1.14). Catalysed by aminoacylase: ACY1 (107115931).
- L-Arginine => L-Ornithine + Urea. L-Arginine + H2O <=> L-Ornithine + Urea (R00551, EC 3.5.3.1). Catalysed by arginase: ARG2 (107112213).
- D-Fructose 6-phosphate <=> D-Fructose 1,6-bisphosphate. ATP + D-Fructose 6-phosphate <=> ADP + D-Fructose 1,6-bisphosphate (R00756, EC 2.7.1.11). Catalysed by 6-phosphofructokinase 1: PFKL (107106684), PFKM (107118971), PFKP (107123964).
- D-Fructose 1,6-bisphosphate <=> D-Glyceraldehyde 3-phosphate. D-Fructose 1,6-bisphosphate <=> Glycerone phosphate + D-Glyceraldehyde 3-phosphate (R01068, EC 4.1.2.13). Catalysed by fructose-bisphosphate aldolase, class I: ALDOB (107106124), ALDOA (107117454), ALDOC (107119401).
- Phenylpyruvate => L-Phenylalanine. L-Phenylalanine + 2-Oxoglutarate <=> Phenylpyruvate + L-Glutamate (R00694, EC 2.6.1.1). Catalysed by aspartate aminotransferase, cytoplasmic: GOT1L1 (107108160), GOT1 (107121133); aspartate aminotransferase, mitochondrial: GOT2 (107125684).
- 3-(4-Hydroxyphenyl)pyruvate => L-Tyrosine. L-Tyrosine + 2-Oxoglutarate <=> 3-(4-Hydroxyphenyl)pyruvate + L-Glutamate (R00734, EC 2.6.1.1). Catalysed by aspartate aminotransferase, cytoplasmic: GOT1L1, GOT1; aspartate aminotransferase, mitochondrial: GOT2.
- D-Ribose 5-phosphate => 5-Phospho-alpha-D-ribose 1-diphosphate. ATP + D-Ribose 5-phosphate <=> AMP + 5-Phospho-alpha-D-ribose 1-diphosphate (R01049, EC 2.7.6.1). Catalysed by ribose-phosphate pyrophosphokinase: PRPS1 (107108515), PRPS2 (107124273).
- Pyruvate => Oxaloacetate. ATP + Pyruvate + HCO3- <=> ADP + Orthophosphate + Oxaloacetate (R00344, EC 6.4.1.1). Catalysed by pyruvate carboxylase: PC (107118040).
- L-Aspartate <=> Oxaloacetate. L-Aspartate + 2-Oxoglutarate <=> Oxaloacetate + L-Glutamate (R00355, EC 2.6.1.1). Catalysed by aspartate aminotransferase, cytoplasmic: GOT1L1, GOT1; aspartate aminotransferase, mitochondrial: GOT2.
- L-Aspartate => L-Asparagine. ATP + L-Aspartate + L-Glutamine + H2O <=> AMP + Diphosphate + L-Asparagine + L-Glutamate (R00578, EC 6.3.5.4). Catalysed by asparagine synthase (glutamine-hydrolysing): ASNS (107110201).
- L-Glutamate => L-Glutamine. ATP + L-Glutamate + Ammonia <=> ADP + Orthophosphate + L-Glutamine (R00253, EC 6.3.1.2). Catalysed by glutamine synthetase: 107113657, 107118791.
- L-Threonine <=> Glycine. L-Threonine <=> Glycine + Acetaldehyde (R00751, EC 4.1.2.48). Catalysed by threonine aldolase: 107115318.
- Glycine <=> L-Serine. 5,10-Methylenetetrahydrofolate + Glycine + H2O <=> Tetrahydrofolate + L-Serine (R00945, EC 2.1.2.1). Catalysed by glycine hydroxymethyltransferase: SHMT1 (107108820), SHMT2 (107109772).
- L-Serine => Pyruvate. L-Serine <=> Pyruvate + Ammonia (R00220, EC 4.3.1.17, 4.3.1.19). Catalysed by threonine dehydratase: 107116397; L-serine/L-threonine ammonia-lyase: SDS.
- 2-Oxoglutarate <=> L-Glutamate. L-Alanine + 2-Oxoglutarate <=> Pyruvate + L-Glutamate (R00258, EC 2.6.1.2). Catalysed by alanine transaminase: GPT2 (107108887), GPT (107120811).
- (S)-1-Pyrroline-5-carboxylate => L-Proline. L-Proline + NAD+ <=> (S)-1-Pyrroline-5-carboxylate + NADH + H+ (R01248, EC 1.5.1.2). Catalysed by pyrroline-5-carboxylate reductase: PYCR1, PYCR3.
- L-Phenylalanine => L-Tyrosine. Tetrahydrobiopterin + L-Phenylalanine + Oxygen <=> Dihydrobiopterin + L-Tyrosine + H2O (R01795, EC 1.14.16.1). Catalysed by phenylalanine-4-hydroxylase: PAH (107119993).
- L-Leucine <=> 4-Methyl-2-oxopentanoate. L-Leucine + 2-Oxoglutarate <=> 4-Methyl-2-oxopentanoate + L-Glutamate (R01090, EC 2.6.1.42). Catalysed by branched-chain amino acid aminotransferase: 107106960, 107119791.

This pathway is Biosynthesis of amino acids - Gekko japonicus (Schlegel's Japanese gecko).
KEGG pathway gja01230
Class: Pathway map

[Modules complete in this genome]
- Serine biosynthesis, glycerate-3P => serine (M00020)
- Cysteine biosynthesis, homocysteine + serine => cysteine (M00338)
- Citrate cycle, first carbon oxidation, oxaloacetate => 2-oxoglutarate (M00010)
- Glycolysis, core module involving three-carbon compounds (M00002)
- PRPP biosynthesis, ribose-5P => PRPP (M00005)
- Pentose phosphate pathway, non-oxidative phase, fructose-6P => ribose-5P (M00007)
- Proline biosynthesis, glutamate => proline (M00015)
- Arginine biosynthesis, ornithine => arginine (M00844)
